One subsystem of Photorhabdus luminescens subsp. laumondii TTO1 SEED model (ModelSEED/ProjectNotebooks), a genome-scale metabolic model of Photorhabdus laumondii subsp. laumondii TTO1: 5 reactions and 7 genes.

- Sedoheptulose7-phosphate ⇌ D-Glycero-D-manno-heptose7-phosphate in the cytosol. sedoheptulose 7-phosphate isomerase (EC 5.-.-.-), encoded by (peg.1129) or (peg.3827) or (peg.4604).
- ATP + D-Glycero-D-manno-heptose7-phosphate ⇌ ADP + D-Glycero-D-manno-heptose1-7-bisphosphate in the cytosol. D-glycero-D-manno-heptose 7-phosphate kinase (EC 2.7.-.-), encoded by peg.3791.
- H2O + D-Glycero-D-manno-heptose1-7-bisphosphate → Phosphate + H+ + D-Glycero-D-manno-heptose1-phosphate in the cytosol. D-glycero-D-manno-heptose 1,7-bisphosphate phosphatase (EC 3.1.-.-), encoded by (peg.4606) or (peg.667).
- ATP + D-Glycero-D-manno-heptose1-phosphate ⇌ PPi + ADP-D-glycero-D-manno-heptose in the cytosol. D-glycero-D-manno-hepose 1-phosphate adenyltransferase (EC 2.7.-.-), encoded by peg.3791.
- ADP-D-glycero-D-manno-heptose ⇌ ADP-L-glycero-D-manno-heptose in the cytosol. ADP-D-glycero-D-manno-heptose 6-epimerase (EC 5.1.3.20), encoded by peg.4624.

Genes: peg.3791, peg.4624, peg.4606, peg.667, peg.1129, peg.3827, peg.4604

Subsystem: LOS core oligosaccharide biosynthesis